One subsystem of KBase model GCF_000219605.1, a genome-scale metabolic model of Stutzerimonas stutzeri: 3 reactions and 3 genes.
The model file names no subsystems; reactions are grouped by the subsystem or pathway that their identifiers have in BiGG, VMH, KEGG or MetaCyc, so a group may be only a fragment of its pathway.

- Sedoheptulose 1,7-bisphosphate <-> Glycerone-phosphate + D-Erythrose4-phosphate in the cytosol. Sedoheptulose 1,7-bisphosphate D-glyceraldehyde-3-phosphate-lyase (EC 4.1.2.-, 4.1.2.13), encoded by PSTAB_RS19250. KEGG R01829.
- D-fructose-6-phosphate + Glyceraldehyde3-phosphate <-> D-Xylulose5-phosphate + D-Erythrose4-phosphate in the cytosol. D-Fructose 6-phosphate:D-glyceraldehyde-3-phosphate glycolaldehyde transferase (EC 2.2.1.1), encoded by PSTAB_RS19275. KEGG R01067.
- Phosphate + D-fructose-6-phosphate -> H2O + Acetylphosphate + D-Erythrose4-phosphate in the cytosol. D-fructose-6-phosphate D-erythrose-4-phosphate-lyase (adding phosphate; acetyl-phosphate-forming) (EC 4.1.2.22), encoded by PSTAB_RS07070. KEGG R00761.

Genes: PSTAB_RS19250, PSTAB_RS07070, PSTAB_RS19275

Subsystem: Carbon fixation in photosynthetic organisms